# 2-Oxocarboxylic acid metabolism - Elizabethkingia meningoseptica
KEGG pathway emg01210
Organism: Elizabethkingia meningoseptica (Prokaryotes > Bacteria > Bacteroidota > Elizabethkingia)
Projected from a reference pathway through KEGG orthologs, so not all of it need apply to this organism.
Class: Pathway map

## Valine/isoleucine biosynthesis, pyruvate => valine / 2-oxobutanoate => isoleucine (module M00019, complete in this genome)
(1) Pyruvate => (S)-2-Acetolactate. (S)-2-Acetolactate + CO2 <=> 2 Pyruvate (R00226, EC 2.2.1.6). Catalysed by acetolactate synthase I/II/III large subunit: BBD33_06260; acetolactate synthase I/III small subunit: BBD33_06265.
(2) (S)-2-Acetolactate <=> 3-Hydroxy-3-methyl-2-oxobutanoic acid (R05071, EC 1.1.1.86). Catalysed by ketol-acid reductoisomerase: BBD33_06270.
(3) 3-Hydroxy-3-methyl-2-oxobutanoic acid => (R)-2,3-Dihydroxy-3-methylbutanoate. (R)-2,3-Dihydroxy-3-methylbutanoate + NADP+ <=> 3-Hydroxy-3-methyl-2-oxobutanoic acid + NADPH + H+ (R04440, EC 1.1.1.86). Catalysed by ketol-acid reductoisomerase: BBD33_06270.
  Alternative to steps 2-3: (S)-2-Acetolactate => (R)-2,3-Dihydroxy-3-methylbutanoate. (R)-2,3-Dihydroxy-3-methylbutanoate + NADP+ <=> (S)-2-Acetolactate + NADPH + H+ (R04439, EC 1.1.1.86). Catalysed by ketol-acid reductoisomerase: BBD33_06270.
(4) (R)-2,3-Dihydroxy-3-methylbutanoate => 3-Methyl-2-oxobutanoic acid. (R)-2,3-Dihydroxy-3-methylbutanoate <=> 3-Methyl-2-oxobutanoic acid + H2O (R04441, EC 4.2.1.9). Catalysed by dihydroxy-acid dehydratase: BBD33_06255.
(5) 3-Methyl-2-oxobutanoic acid <=> L-Valine. L-Valine + 2-Oxoglutarate <=> 3-Methyl-2-oxobutanoic acid + L-Glutamate (R01214, EC 2.6.1.42). Catalysed by branched-chain amino acid aminotransferase: BBD33_12575.
(6) New starting compound: 2-Oxobutanoate => (S)-2-Aceto-2-hydroxybutanoate. Pyruvate + 2-Oxobutanoate <=> (S)-2-Aceto-2-hydroxybutanoate + CO2 (R08648, EC 2.2.1.6). Catalysed by acetolactate synthase I/II/III large subunit: BBD33_06260; acetolactate synthase I/III small subunit: BBD33_06265.
(7) (S)-2-Aceto-2-hydroxybutanoate <=> (R)-3-Hydroxy-3-methyl-2-oxopentanoate (R05069, EC 1.1.1.86). Catalysed by ketol-acid reductoisomerase: BBD33_06270.
(8) (R)-3-Hydroxy-3-methyl-2-oxopentanoate => (R)-2,3-Dihydroxy-3-methylpentanoate. (R)-2,3-Dihydroxy-3-methylpentanoate + NADP+ <=> (R)-3-Hydroxy-3-methyl-2-oxopentanoate + NADPH + H+ (R05068, EC 1.1.1.86). Catalysed by ketol-acid reductoisomerase: BBD33_06270.
(9) (R)-2,3-Dihydroxy-3-methylpentanoate => (S)-3-Methyl-2-oxopentanoic acid. (R)-2,3-Dihydroxy-3-methylpentanoate <=> (S)-3-Methyl-2-oxopentanoic acid + H2O (R05070, EC 4.2.1.9). Catalysed by dihydroxy-acid dehydratase: BBD33_06255.
(10) (S)-3-Methyl-2-oxopentanoic acid <=> L-Isoleucine. L-Isoleucine + 2-Oxoglutarate <=> (S)-3-Methyl-2-oxopentanoic acid + L-Glutamate (R02199, EC 2.6.1.42). Catalysed by branched-chain amino acid aminotransferase: BBD33_12575.

## Citrate cycle, first carbon oxidation, oxaloacetate => 2-oxoglutarate (module M00010, complete in this genome)
(1) Oxaloacetate + Acetyl-CoA => Citrate. Citrate + CoA <=> Acetyl-CoA + H2O + Oxaloacetate (R00351, EC 2.3.3.1, 2.3.3.5). Catalysed by citrate synthase: BBD33_05320; 2-methylcitrate synthase: BBD33_08085.
(2) Citrate => Isocitrate. Citrate <=> cis-Aconitate + H2O (R01325, EC 4.2.1.3). Catalysed by aconitate hydratase A / 2-methylisocitrate dehydratase: BBD33_04505, BBD33_13470. Then: Isocitrate <=> cis-Aconitate + H2O (R01900, EC 4.2.1.3). Catalysed by aconitate hydratase A / 2-methylisocitrate dehydratase: BBD33_04505, BBD33_13470. Alternatively: Citrate <=> Isocitrate (R01324, EC 4.2.1.3). Catalysed by aconitate hydratase A / 2-methylisocitrate dehydratase: BBD33_04505, BBD33_13470.
(3) Isocitrate => 2-Oxoglutarate. Isocitrate + NADP+ <=> Oxalosuccinate + NADPH + H+ (R01899, EC 1.1.1.42). Catalysed by isocitrate dehydrogenase: BBD33_09620. Then: Oxalosuccinate <=> 2-Oxoglutarate + CO2 (R00268, EC 1.1.1.42). Catalysed by isocitrate dehydrogenase: BBD33_09620. Alternatively: Isocitrate + NADP+ <=> 2-Oxoglutarate + CO2 + NADPH + H+ (R00267, EC 1.1.1.42). Catalysed by isocitrate dehydrogenase: BBD33_09620.

## Leucine biosynthesis, 2-oxoisovalerate => 2-oxoisocaproate (module M00432, complete in this genome)
(1) 3-Methyl-2-oxobutanoic acid + Acetyl-CoA => alpha-Isopropylmalate. alpha-Isopropylmalate + CoA <=> Acetyl-CoA + 3-Methyl-2-oxobutanoic acid + H2O (R01213, EC 2.3.3.13). Catalysed by 2-isopropylmalate synthase: BBD33_10115.
(2) alpha-Isopropylmalate => (2R,3S)-3-Isopropylmalate. alpha-Isopropylmalate <=> 2-Isopropylmaleate + H2O (R03968, EC 4.2.1.33). Catalysed by 3-isopropylmalate/(R)-2-methylmalate dehydratase large subunit: BBD33_10120; 3-isopropylmalate/(R)-2-methylmalate dehydratase small subunit: BBD33_10125. Then: (2R,3S)-3-Isopropylmalate <=> 2-Isopropylmaleate + H2O (R04001, EC 4.2.1.33). Catalysed by 3-isopropylmalate/(R)-2-methylmalate dehydratase large subunit: BBD33_10120; 3-isopropylmalate/(R)-2-methylmalate dehydratase small subunit: BBD33_10125.
(3) (2R,3S)-3-Isopropylmalate => 4-Methyl-2-oxopentanoate. (2R,3S)-3-Isopropylmalate + NAD+ <=> (2S)-2-Isopropyl-3-oxosuccinate + NADH + H+ (R04426, EC 1.1.1.85). Catalysed by 3-isopropylmalate dehydrogenase: BBD33_10130. Then: 4-Methyl-2-oxopentanoate + CO2 <=> (2S)-2-Isopropyl-3-oxosuccinate (R01652). Non-enzymatic.

## Ornithine biosynthesis, glutamate => ornithine (module M00028, partly present)
(1) L-Glutamate => N-Acetyl-L-glutamate. Reaction R00259. No gene is listed for this step.
(2) N-Acetyl-L-glutamate => N-Acetyl-L-glutamate 5-phosphate. ATP + N-Acetyl-L-glutamate <=> ADP + N-Acetyl-L-glutamate 5-phosphate (R02649, EC 2.7.2.8). Catalysed by acetylglutamate kinase: BBD33_04440.
(3) N-Acetyl-L-glutamate 5-phosphate => N-Acetyl-L-glutamate 5-semialdehyde. N-Acetyl-L-glutamate 5-semialdehyde + Orthophosphate + NADP+ <=> N-Acetyl-L-glutamate 5-phosphate + NADPH + H+ (R03443, EC 1.2.1.38). Catalysed by N-acetyl-gamma-glutamyl-phosphate reductase: BBD33_04425.
(4) N-Acetyl-L-glutamate 5-semialdehyde => N-Acetylornithine. N-Acetylornithine + 2-Oxoglutarate <=> N-Acetyl-L-glutamate 5-semialdehyde + L-Glutamate (R02283, EC 2.6.1.11). Catalysed by acetylornithine/N-succinyldiaminopimelate aminotransferase: BBD33_01060, BBD33_04430.
(5) N-Acetylornithine => L-Ornithine. N-Acetylornithine + H2O <=> Acetate + L-Ornithine (R00669, EC 3.5.1.16). Catalysed by acetylornithine deacetylase: BBD33_04445.

## Isoleucine biosynthesis, pyruvate => 2-oxobutanoate (module M00535, partly present)
(1) Pyruvate => (R)-2-Methylmalate. Reaction R07399. No gene is listed for this step.
(2) (R)-2-Methylmalate => 2-Methylmaleate. (R)-2-Methylmalate <=> 2-Methylmaleate + H2O (R03896, EC 4.2.1.35). Catalysed by 3-isopropylmalate/(R)-2-methylmalate dehydratase large subunit: BBD33_10120; 3-isopropylmalate/(R)-2-methylmalate dehydratase small subunit: BBD33_10125.
(3) 2-Methylmaleate => D-erythro-3-Methylmalate. 2-Methylmaleate + H2O <=> D-erythro-3-Methylmalate (R03898, EC 4.2.1.35). Catalysed by 3-isopropylmalate/(R)-2-methylmalate dehydratase large subunit: BBD33_10120; 3-isopropylmalate/(R)-2-methylmalate dehydratase small subunit: BBD33_10125.
(4) D-erythro-3-Methylmalate => 2-Oxobutanoate. 2-Oxobutanoate + CO2 + NADH + H+ <=> D-erythro-3-Methylmalate + NAD+ (R00994, EC 1.1.1.85). Catalysed by 3-isopropylmalate dehydrogenase: BBD33_10130.

## Further reactions
  L-Aspartate => 4-Phospho-L-aspartate. ATP + L-Aspartate <=> ADP + 4-Phospho-L-aspartate (R00480, EC 2.7.2.4). Catalysed by aspartate kinase: BBD33_07655.
  4-Phospho-L-aspartate => L-Aspartate 4-semialdehyde. L-Aspartate 4-semialdehyde + Orthophosphate + NADP+ <=> 4-Phospho-L-aspartate + NADPH + H+ (R02291, EC 1.2.1.11). Catalysed by aspartate-semialdehyde dehydrogenase: BBD33_04680.
  Links 2-Oxoglutarate + L-Phenylalanine and L-Glutamate + Phenylpyruvate. L-Phenylalanine + 2-Oxoglutarate <=> Phenylpyruvate + L-Glutamate (R00694, EC 2.6.1.1). Catalysed by aspartate aminotransferase: BBD33_00455, BBD33_09815, BBD33_11565.
  Links 2-Oxoglutarate + L-Tyrosine and L-Glutamate + 3-(4-Hydroxyphenyl)pyruvate. L-Tyrosine + 2-Oxoglutarate <=> 3-(4-Hydroxyphenyl)pyruvate + L-Glutamate (R00734, EC 2.6.1.1). Catalysed by aspartate aminotransferase: BBD33_00455, BBD33_09815, BBD33_11565.
  2-Oxoglutarate => Succinyl-CoA. 2-Oxoglutarate + CoA + NAD+ <=> Succinyl-CoA + CO2 + NADH + H+ (R08549, EC 1.2.1.105). Catalysed by 2-oxoglutarate dehydrogenase E1 component: BBD33_12980; dihydrolipoyl dehydrogenase: BBD33_10320, BBD33_10820, BBD33_16805; 2-oxoglutarate dehydrogenase E2 component (dihydrolipoamide succinyltransferase): BBD33_11150, BBD33_12975.
  2-Oxoadipate => Glutaryl-CoA. 2-Oxoadipate + CoA + NAD+ <=> Glutaryl-CoA + CO2 + NADH + H+ (R01933, EC 1.2.1.-). Catalysed by dihydrolipoyl dehydrogenase: BBD33_10320, BBD33_10820, BBD33_16805; 2-oxoglutarate dehydrogenase E2 component (dihydrolipoamide succinyltransferase): BBD33_11150, BBD33_12975.
  Pyruvate => Acetyl-CoA. Pyruvate + CoA + NAD+ <=> Acetyl-CoA + CO2 + NADH + H+ (R00209, EC 1.2.1.104). Catalysed by pyruvate dehydrogenase E1 component subunit alpha: BBD33_12750; pyruvate dehydrogenase E1 component subunit beta: BBD33_01080; dihydrolipoyl dehydrogenase: BBD33_10320, BBD33_10820, BBD33_16805; pyruvate dehydrogenase E2 component (dihydrolipoyllysine-residue acetyltransferase): BBD33_12745.
  (S)-2-Acetolactate => (R)-Acetoin. (S)-2-Acetolactate <=> (R)-Acetoin + CO2 (R02948, EC 4.1.1.5). Catalysed by acetolactate decarboxylase: BBD33_04020.
  3-Methyl-2-oxobutanoic acid => 2-Methylpropanoyl-CoA. 3-Methyl-2-oxobutanoic acid + CoA + NAD+ <=> 2-Methylpropanoyl-CoA + CO2 + NADH + H+ (R01210, EC 1.2.1.25). Catalysed by dihydrolipoyl dehydrogenase: BBD33_10320, BBD33_10820, BBD33_16805; 2-oxoisovalerate dehydrogenase E1 component: BBD33_09360.
  2-Oxobutanoate <=> (S)-2-Aminobutanoate. (S)-2-Aminobutanoate + 2-Oxoglutarate <=> 2-Oxobutanoate + L-Glutamate (R10991, EC 2.6.1.42). Catalysed by branched-chain amino acid aminotransferase: BBD33_12575.
  (S)-3-Methyl-2-oxopentanoic acid => (S)-2-Methylbutanoyl-CoA. (S)-3-Methyl-2-oxopentanoic acid + CoA + NAD+ <=> (S)-2-Methylbutanoyl-CoA + CO2 + NADH + H+ (R03171, EC 1.2.1.25). Catalysed by dihydrolipoyl dehydrogenase: BBD33_10320, BBD33_10820, BBD33_16805; 2-oxoisovalerate dehydrogenase E1 component: BBD33_09360.
  Oxaloacetate <=> L-Aspartate. L-Aspartate + 2-Oxoglutarate <=> Oxaloacetate + L-Glutamate (R00355, EC 2.6.1.1). Catalysed by aspartate aminotransferase: BBD33_00455, BBD33_09815, BBD33_11565.
  alpha-Isopropylmalate => (2R,3S)-3-Isopropylmalate. (2R,3S)-3-Isopropylmalate <=> alpha-Isopropylmalate (R10170, EC 4.2.1.33). Catalysed by 3-isopropylmalate/(R)-2-methylmalate dehydratase large subunit: BBD33_10120; 3-isopropylmalate/(R)-2-methylmalate dehydratase small subunit: BBD33_10125.
  (2R,3S)-3-Isopropylmalate => 4-Methyl-2-oxopentanoate. (2R,3S)-3-Isopropylmalate + NAD+ <=> 4-Methyl-2-oxopentanoate + CO2 + NADH + H+ (R10052, EC 1.1.1.85). Catalysed by 3-isopropylmalate dehydrogenase: BBD33_10130.
  4-Methyl-2-oxopentanoate <=> L-Leucine. L-Leucine + 2-Oxoglutarate <=> 4-Methyl-2-oxopentanoate + L-Glutamate (R01090, EC 2.6.1.42). Catalysed by branched-chain amino acid aminotransferase: BBD33_12575.
  4-Methyl-2-oxopentanoate => 3-Methylbutanoyl-CoA. 4-Methyl-2-oxopentanoate + CoA + NAD+ <=> 3-Methylbutanoyl-CoA + CO2 + NADH + H+ (R01651, EC 1.2.1.25). Catalysed by dihydrolipoyl dehydrogenase: BBD33_10320, BBD33_10820, BBD33_16805; 2-oxoisovalerate dehydrogenase E1 component: BBD33_09360.
  2-(2'-Methylthio)ethylmalic acid <=> 3-(2'-Methylthio)ethylmalic acid (R08620, EC 4.2.1.170). Catalysed by 3-isopropylmalate/(R)-2-methylmalate dehydratase large subunit: BBD33_10120.
  Links 2-Oxo-5-methylthiopentanoic acid and Homomethionine. 2-Oxo-5-methylthiopentanoic acid + L-Amino acid <=> Homomethionine + 2-Oxo acid (R08622, EC 2.6.1.-). Catalysed by branched-chain amino acid aminotransferase: BBD33_12575.
  2-(3'-Methylthio)propylmalic acid <=> 3-(3'-Methylthio)propylmalic acid (R08624, EC 4.2.1.170). Catalysed by 3-isopropylmalate/(R)-2-methylmalate dehydratase large subunit: BBD33_10120.
  Links 2-Oxo-6-methylthiohexanoic acid and Dihomomethionine. 2-Oxo-6-methylthiohexanoic acid + L-Amino acid <=> Dihomomethionine + 2-Oxo acid (R08626, EC 2.6.1.-). Catalysed by branched-chain amino acid aminotransferase: BBD33_12575.
  2-(4'-Methylthio)butylmalic acid <=> 3-(4'-Methylthio)butylmalic acid (R08628, EC 4.2.1.170). Catalysed by 3-isopropylmalate/(R)-2-methylmalate dehydratase large subunit: BBD33_10120.
  2-(5'-Methylthio)pentylmalic acid <=> 3-(5'-Methylthio)pentylmalic acid (R08634, EC 4.2.1.170). Catalysed by 3-isopropylmalate/(R)-2-methylmalate dehydratase large subunit: BBD33_10120.
  2-(6'-Methylthio)hexylmalic acid <=> 3-(6'-Methylthio)hexylmalic acid (R08641, EC 4.2.1.170). Catalysed by 3-isopropylmalate/(R)-2-methylmalate dehydratase large subunit: BBD33_10120.
  2-(7'-Methylthio)heptylmalic acid <=> 3-(7'-Methylthio)heptylmalic acid (R08645, EC 4.2.1.170). Catalysed by 3-isopropylmalate/(R)-2-methylmalate dehydratase large subunit: BBD33_10120.

## Modules complete in this genome
  Valine/isoleucine biosynthesis, pyruvate => valine / 2-oxobutanoate => isoleucine (M00019)
  Citrate cycle, first carbon oxidation, oxaloacetate => 2-oxoglutarate (M00010)
  Citrate cycle, second carbon oxidation, 2-oxoglutarate => oxaloacetate (M00011)
  Leucine biosynthesis, 2-oxoisovalerate => 2-oxoisocaproate (M00432)
  Pyruvate oxidation, pyruvate => acetyl-CoA (M00307)
